1496.3077.PATRIC.KEGGprot.bhi (csbl/cdifficile_diet_interactions): Ubiquinone and other terpenoid-quinone biosynthesis
Organism: an organism or community that the file does not name
15 reactions and 27 genes.
The model file names no subsystems; reactions are grouped by the subsystem or pathway that their identifiers have in BiGG, VMH, KEGG or MetaCyc, so a group may be only a fragment of its pathway.
Gene identifiers with a prefix, such as cdf:CD630_23820, appear to be sequence matches in KEGG and can belong to other species.

reaction | equation | compartment | EC | gene rule | PMID
rxn37937_c: Tyrosine Transaminase | L-Tyrosine + 2-Oxoglutarate <-> L-Glutamate + p-hydroxyphenylpyruvate | cytosol | 2.6.1.1, 2.6.1.5, 2.6.1.57 | cdf:CD630_23820 or pdc:CDIF630_03092 or mdv:C5Q96_00430 or cdf:CD630_01070 or cdf:CD630_13390 or cdf:CD630_22000 or cdf:CD630_15490 or tep:TepRe1_2041 | -
rxn37995_c: 4-Hydroxyphenylpyruvate-Dioxygenase-Rxn.E | O2 + p-hydroxyphenylpyruvate -> Homogentisate + CO2 | cytosol | 1.13.11.27 | eta:ETA_15010 | -
rxn32357_c: R05614 | 2-Octaprenyl-3-methyl-5-hydroxy-6-methoxy-1,4-benzoquinone + S-Adenosyl-L-methionine <-> Ubiquinone-8 + S-Adenosyl-homocysteine + 3 H+ | cytosol | 2.1.1.64 | dmz:X794_02625 or bhan:CGC63_11090 or aft:BBF96_13790 or abao:BEQ56_10890 | -
rxn03395_c: S-Adenosyl-L-Methionine:3-(All-Trans-Octaprenyl)Benzene-1,2-Diol 2-O-Methyltransferase | 2-Octaprenyl-6-hydroxyphenol + S-Adenosyl-L-methionine <-> 2-Octaprenyl-6-methoxyphenol + S-Adenosyl-homocysteine + H+ | cytosol | 2.1.1.222 | dmz:X794_02625 or bhan:CGC63_11090 or aft:BBF96_13790 or abao:BEQ56_10890 | -
rxn33220_c: S-Adenosyl-L-Methionine:3-Polyprenylcatechol 1-O-Methyltransferase; | 3-Polyprenylcatechol + S-Adenosyl-L-methionine <-> 2-Polyprenyl-6-methoxyphenol + S-Adenosyl-homocysteine + H+ | cytosol | 2.1.1.-, 2.1.1.222 | dmz:X794_02625 or bhan:CGC63_11090 or aft:BBF96_13790 or abao:BEQ56_10890 | -
rxn15785_c: R08781 | 2-Polyprenyl-3-methyl-5-hydroxy-6-methoxy-1,4-benzoquinone + S-Adenosyl-L-methionine <-> Q + S-Adenosyl-homocysteine | cytosol | 2.1.1.114, 2.1.1.64 | dmz:X794_02625 or bhan:CGC63_11090 or aft:BBF96_13790 or abao:BEQ56_10890 | -
rxn15783_c: R08774 | 2-Polyprenyl-6-methoxy-1,4-benzoquinone + S-Adenosyl-L-methionine <-> 2-Polyprenyl-3-methyl-6-methoxy-1,4-benzoquinone + S-Adenosyl-homocysteine + H+ | cytosol | 2.1.1.201 | abat:CFX1CAM_1193 or ppac:PAP_00210 or dly:Dehly_0113 | -
rxn06831_c: S-Adenosyl-L-Methione:Demethylmenaquinone Methyltransferase | 2dmmq7 + S-Adenosyl-L-methionine <-> S-Adenosyl-homocysteine + H+ + mql7 | cytosol | 2.1.1.163 | abat:CFX1CAM_1193 or ppac:PAP_00210 or dly:Dehly_0113 | -
rxn16584_c: S-adenosyl-L-methione:demethylmenaquinol methyltransferase | Demethylmenaquinol + S-Adenosyl-L-methionine <-> S-Adenosyl-homocysteine + H+ + Menaquinol | cytosol | 2.1.1.163 | abat:CFX1CAM_1193 or ppac:PAP_00210 or dly:Dehly_0113 | -
rxn11156_c: Nadh:Menaquinone Oxidoreductase | NADH + H+ + mql7 <-> NAD + Menaquinol | cytosol | 1.6.5.2 | dto:TOL2_C35980 or cdf:CD630_08100 or dwd:DSCW_49790 or rpj:N234_36945 or mhi:Mhar_2273 or dat:HRM2_16600 or cdc:CD196_1330 or bbp:BBPR_1114 | -
rxn03397_c | 2-Octaprenyl-6-methoxy-1,4-benzoquinone + S-Adenosyl-L-methionine -> 2-Octaprenyl-3-methyl-6-methoxy-1,4-benzoquinone + S-Adenosyl-homocysteine + H+ | cytosol | 2.1.1.201 | abat:CFX1CAM_1193 or ppac:PAP_00210 or dly:Dehly_0113 | -
rxn04674_c: rxn04674 | Demethylphylloquinone + S-Adenosyl-L-methionine -> Vitamin K1 + S-Adenosyl-homocysteine + H+ | cytosol | 2.1.1.163 | abat:CFX1CAM_1193 or ppac:PAP_00210 or dly:Dehly_0113 | -
rxn23800_c: RXN-2562 | delta-Tocopherol + S-Adenosyl-L-methionine -> beta-Tocopherol + S-Adenosyl-homocysteine + H+ | cytosol | 2.1.1.95 | plp:Ple7327_2620 or syp:SYNPCC7002_A1791 | -
rxn27334_c: S-adenosyl-L-methionine:gamma-tocopherol 5-O-methyltransferase | gamma-Tocopherol + S-Adenosyl-L-methionine -> Vitamin E + S-Adenosyl-homocysteine + H+ | cytosol | 2.1.1.95 | plp:Ple7327_2620 or syp:SYNPCC7002_A1791 | -
rxn33766_c: 4-hydroxy-3-polyprenylbenzoate carboxy-lyase | 2-Polyprenylphenol + CO2 <-> 4-Hydroxy-3-polyprenylbenzoate + H+ | cytosol | 4.1.1.- | din:Selin_2041 | -

Genes: eta:ETA_15010, cdf:CD630_23820, pdc:CDIF630_03092, mdv:C5Q96_00430, cdf:CD630_01070, cdf:CD630_13390, cdf:CD630_22000, cdf:CD630_15490, tep:TepRe1_2041, dmz:X794_02625, bhan:CGC63_11090, aft:BBF96_13790, abao:BEQ56_10890, dto:TOL2_C35980, cdf:CD630_08100, dwd:DSCW_49790, rpj:N234_36945, mhi:Mhar_2273, dat:HRM2_16600, cdc:CD196_1330, bbp:BBPR_1114, abat:CFX1CAM_1193, ppac:PAP_00210, dly:Dehly_0113, plp:Ple7327_2620, syp:SYNPCC7002_A1791, din:Selin_2041